SRR22360817_bin.3 (ParkinsonLab/Chicken_microbiome): glycolysis I (from glucose 6-phosphate)
Organism: an organism or community that the file does not name
9 reactions and 2 genes.
The model file names no subsystems; reactions are grouped by the subsystem or pathway that their identifiers have in BiGG, VMH, KEGG or MetaCyc, so a group may be only a fragment of its pathway.

reaction | equation | compartment | EC | gene rule | PMID
ATP:pyruvate 2-O-phosphotransferase | H+ + ADP + Phosphoenolpyruvate -> ATP + Pyruvate | cytosol | 2.7.1.40 | k141_129571_5412_4048 | -
GTP:pyruvate 2-O-phosphotransferase | H+ + Phosphoenolpyruvate + GDP -> Pyruvate + GTP | cytosol | 2.7.1.40 | k141_129571_5412_4048 | -
CTP:pyruvate 2-O-phosphotransferase | H+ + Phosphoenolpyruvate + CDP -> Pyruvate + CTP | cytosol | 2.7.1.40 | k141_129571_5412_4048 | -
UTP:pyruvate 2-O-phosphotransferase | H+ + Phosphoenolpyruvate + UDP -> Pyruvate + UTP | cytosol | 2.7.1.40 | k141_129571_5412_4048 | -
ITP:pyruvate 2-O-phosphotransferase | H+ + Phosphoenolpyruvate + IDP -> Pyruvate + ITP | cytosol | 2.7.1.40 | k141_129571_5412_4048 | -
dATP:pyruvate 2-O-phosphotransferase | H+ + Phosphoenolpyruvate + dADP -> Pyruvate + dATP | cytosol | 2.7.1.40 | k141_129571_5412_4048 | -
ATP:3-phospho-D-glycerate 1-phosphotransferase | ATP + 3-Phosphoglycerate <-> ADP + 1,3-Bisphospho-D-glycerate | cytosol | 2.7.2.3 | k141_20708_341_1528 | -
dGTP:pyruvate 2-O-phosphotransferase | H+ + Phosphoenolpyruvate + dGDP -> Pyruvate + dGTP | cytosol | 2.7.1.40 | k141_129571_5412_4048 | -
NTP:pyruvate O2-phosphotransferase | H+ + Phosphoenolpyruvate + NDP -> Pyruvate + NTP | cytosol | 2.7.1.40 | k141_129571_5412_4048 | -